C4 photosynthetic carbon assimilation cycle, NADP-ME type in Solanum lycopersicum
Subsystem of Solanum_lycopersicum_SEED_model (dengxiao01/model_contorl), a genome-scale metabolic model of Solanum lycopersicum. It holds 6 reactions.
The model file names no subsystems; reactions are grouped by the subsystem or pathway that their identifiers have in BiGG, VMH, KEGG or MetaCyc, so a group may be only a fragment of its pathway.

1. EX_pyr_e
   Pyruvate [stroma_0] <=> Pyruvate [cytosol_0]
   Genes: unknown gene

2. EX_pyr_e
   Pyruvate [mitochondria_0] <=> Pyruvate [cytosol_0]
   Genes: unknown gene

3. EX_pyr_e
   Pyruvate [peroxisome_0] <=> Pyruvate [cytosol_0]
   Genes: unknown gene

4. EX_mal_L_e
   L-Malate [stroma_0] <=> L-Malate [cytosol_0]
   Genes: unknown gene

5. EX_mal_L_e
   L-Malate [mitochondria_0] <=> L-Malate [cytosol_0]
   Genes: unknown gene

6. EX_mal_L_e
   L-Malate [peroxisome_0] <=> L-Malate [cytosol_0]
   Genes: unknown gene